Butanoate metabolism in Lactococcus cremoris subsp. cremoris MG1363
Subsystem of Lactococcus_lactis_subsp._cremoris_MG1363_GCF_000009425.1 (wupeng1998/PEAR), a genome-scale metabolic model of Lactococcus cremoris subsp. cremoris MG1363. It holds 10 reactions and 6 genes.
The model file names no subsystems; reactions are grouped by the subsystem or pathway that their identifiers have in BiGG, VMH, KEGG or MetaCyc, so a group may be only a fragment of its pathway.

- meso-2,3-Butanediol + NAD+ <-> (S)-Acetoin, (S)-2-Acetoin + H+ + NADH in the cytosol. meso-2,3-butanediol:NAD+ oxidoreductase [(S)-acetoin forming], encoded by WP_041931199.1.
- meso-2,3-Butanediol + NAD+ <-> R Acetoin + H+ + NADH in the cytosol. meso-2,3-butanediol:NAD+ oxidoreductase [(R)-acetoin forming], encoded by WP_011835462.1 or WP_011835462.1.
- R R 2 3 Butanediol + NAD+ <-> R Acetoin + H+ + NADH in the cytosol. R R  butanediol dehydrogenase (EC 1.1.1.4), encoded by WP_041931199.1 or WP_011835462.1.
- R Acetoin + NAD+ -> Diacetyl + H+ + NADH in the cytosol. Acetoin dehydrogenase (EC 1.1.1.303), encoded by WP_011835462.1 or WP_011835566.1.
- Diacetyl + NADH -> S-acetoin + NAD+ in the cytosol. X, encoded by WP_011835566.1.
- S-acetoin + CoA + NAD+ -> Acetaldehyde + Acetyl-CoA + H+ + NADH in the cytosol. X, encoded by WP_011834176.1.
- Butanoyl-CoA + H+ + NADH <-> Butanal + CoA + NAD+ in the cytosol. Butyryl-coA reductase (NADH) (EC 1.2.1.10, 1.2.1.57, 1.2.1.87), encoded by WP_011836069.1.
- Butanal + H+ + NADPH -> 1-Butanol + NADP+ in the cytosol. Butanol synthase (NADPH) (EC 1.1.1.-, 1.1.1.1, 1.1.1.188, 1.1.1.2, 1.1.1.21), encoded by WP_011836069.1.
- Butanal + H+ + NADH <-> 1-Butanol + NAD+ in the cytosol. rxn02527, encoded by WP_011836069.1.
- Butanoyl-CoA + Phosphate <-> Butanoyl phosphate + CoA in the cytosol. Phosphate butyryltransferase (EC 2.3.1.19), encoded by WP_011834748.1.

Genes: WP_041931199.1, WP_011835462.1, WP_011836069.1, WP_011835566.1, WP_011834176.1, WP_011834748.1